Glyoxylate and dicarboxylate metabolism in an organism or community that the file does not name
Subsystem of AAA028G02 (celawson87/reverseEcology), a genome-scale metabolic model of an organism or community that the file does not name. It holds 3 reactions and 3 genes.
The model file names no subsystems; reactions are grouped by the subsystem or pathway that their identifiers have in BiGG, VMH, KEGG or MetaCyc, so a group may be only a fragment of its pathway.

1. hydrogen-peroxide:hydrogen-peroxide oxidoreductase, EC 1.11.1.21, 1.11.1.6
   2 H2O2 → 2 H2O + O2  (cytosol)
   Genes: AAA028G02_CDS_1692

2. 10-Formyltetrahydrofolate amidohydrolase, EC 3.5.1.10
   H2O + 10-Formyltetrahydrofolate → Formate + H+ + Tetrahydrofolate  (cytosol)
   Genes: AAA028G02_CDS_1821

3. Isocitrate glyoxylate-lyase, EC 4.1.3.1
   Isocitrate ⇌ Succinate + Glyoxalate  (cytosol)
   Genes: AAA028G02_CDS_2618

Genes: AAA028G02_CDS_1692, AAA028G02_CDS_1821, AAA028G02_CDS_2618